# Cardiolipin Biosynthesis CL(13:0/14:0/15:0/i-21:0) (SMP0666229)

Organism: Rattus norvegicus
Category: Metabolite Pathway / Metabolic
Propagated by homology from SMP0225540

## Description
Cardiolipin (CL) is an important component of the inner mitochondrial membrane where it constitutes about 20% of the total lipid composition. It is essential for the optimal function of numerous enzymes that are involved in mitochondrial energy metabolism (Wikipedia). Cardiolipin biosynthesis occurs mainly in the mitochondria, but there also exists an alternative synthesis route for CDP-diacylglycerol that takes place in the endoplasmic reticulum. This second route may supplement this pathway. All membrane-localized enzymes are coloured dark green in the image. First, dihydroxyacetone phosphate (or glycerone phosphate) from glycolysis is used by the cytosolic enzyme glycerol-3-phosphate dehydrogenase [NAD(+)] to synthesize sn-glycerol 3-phosphate. Second, the mitochondrial outer membrane enzyme glycerol-3-phosphate acyltransferase esterifies an acyl-group to the sn-1 position of sn-glycerol 3-phosphate to form 1-acyl-sn-glycerol 3-phosphate (lysophosphatidic acid or LPA). Third, the enzyme 1-acyl-sn-glycerol-3-phosphate acyltransferase converts LPA into phosphatidic acid (PA or 1,2-diacyl-sn-glycerol 3-phosphate) by esterifying an acyl-group to the sn-2 position of the glycerol backbone. PA is then transferred to the inner mitochondrial membrane to continue cardiolipin synthesis. Fourth, magnesium-dependent phosphatidate cytidylyltransferase catalyzes the conversion of PA into CDP-diacylglycerol. Fifth, CDP-diacylglycerol--glycerol-3-phosphate 3-phosphatidyltransferase synthesizes phosphatidylglycerophosphate (PGP). Sixth, phosphatidylglycerophosphatase and protein-tyrosine phosphatase dephosphorylates PGP to form phosphatidylglycerol (PG). Last, cardiolipin synthase catalyzes the synthesis of cardiolipin by transferring a phosphatidyl group from a second CDP-diacylglycerol to PG. It requires a divalent metal cation cofactor.

## References
PMID 15057822, PMID 22673903, PMID 15489334, PMID 15632090